NAD metabolism in Escherichia coli 93 0624
Subsystem of AGORA2 Escherichia coli 93 0624, a genome-scale metabolic model of Escherichia coli 93 0624, version 2.01. It holds 19 reactions and 26 genes.

reaction | equation | compartment | EC | gene rule | PMID
L-aspartate oxidase | L-aspartate + H2O + O2 => Hydrogen peroxide + Ammonium + Oxaloacetate | cytosol | 1.4.3.16 | WP_001094499.1 or EC930624_RS09200 | -
L-aspartate oxidase | L-aspartate + Fumarate => H+ + Iminoaspartate + Succinate | cytosol | 1.4.3.16 | - | -
quinolinate synthase | Dihydroxyacetone phosphate + Iminoaspartate => 2 H2O + phosphate + quinolinate(2-) | cytosol | 4.1.99.- | 869680.4.305.peg | -
Nicotinate-Nucleotide Diphosphorylase (Carboxylating) | 2 H+ + 5-Phospho-alpha-D-ribose 1-diphosphate + quinolinate(2-) => CO2 + Nicotinate D-ribonucleotide + Diphosphate | cytosol | 2.4.2.19 | 869680.4.1550.peg | -
Nicotinate-Nucleotide Adenylyltransferase | ATP + H+ + Nicotinate D-ribonucleotide => Deamino-NAD+ + Diphosphate | cytosol | 2.7.7.1, 2.7.7.18 | 869680.4.403.peg | -
NAD synthase (nh3) | ATP + Deamino-NAD+ + Ammonium => AMP + H+ + NAD+ + Diphosphate | cytosol | 6.3.1.5, 6.3.5.1 | 869680.4.5070.peg | -
NAD Synthase (Glutamine-Hydrolysing) | ATP + Deamino-NAD+ + L-glutamine + H2O => AMP + L-glutamate + H+ + NAD+ + Diphosphate | cytosol | 6.3.5.1 | WP_000970122.1 | -
Nicotinate-nucleotide dimethylbenzimidazole phosphoribosyltransferase | 5,6-Dimethylbenzimidazole + Nicotinate D-ribonucleotide => N1-(5-Phospho-alpha-D-ribosyl)-5,6-dimethylbenzimidazole + H+ + Nicotinate | cytosol | 2.4.2.21 | WP_001193798.1 or EC930624_RS14345 | -
NAPRTase | H+ + Nicotinate + 5-Phospho-alpha-D-ribose 1-diphosphate => Nicotinate D-ribonucleotide + Diphosphate | cytosol | 2.4.2.11 | EC930624_RS20190 or WP_001299049.1 | -
Nicotinate D-Ribonucleotide Phosphohydrolase | H2O + Nicotinate D-ribonucleotide => Nicotinate D-ribonucleoside + phosphate | cytosol | 3.1.3.-, 3.1.3.5 | EC930624_RS24040 | -
nucleotide phosphatase | H+ + Nicotinate + alpha-D-Ribose 1-phosphate <=> Nicotinate D-ribonucleoside + phosphate | cytosol | 2.4.2.1 | EC930624_RS16815 or (WP_000084573.1 or WP_000224877.1) | -
L-aspartate oxidase | L-aspartate + O2 => Hydrogen peroxide + H+ + Iminoaspartate | cytosol | 1.4.3.16 | 869680.4.3304.peg | -
NAD Kinase | ATP + NAD+ => ADP + H+ + NADP+ | cytosol | 2.7.1.23 | EC930624_RS09400 | -
NAD kinase (dTTP) | dTTP + NAD+ => dTDP + H+ + NADP+ | cytosol | 2.7.1.23 | EC930624_RS09400 | -
nicotinamide-nucleotide adenylyltransferase | ATP + H+ + NMN => NAD+ + Diphosphate | cytosol | 2.7.7.1, 2.7.7.18 | EC930624_RS16845 or EC930624_RS22725 | -
NMN phosphatase | ADP + H+ + NMN => ATP + N-Ribosylnicotinamide | cytosol | 3.1.3.2 | EC930624_RS16845 or EC930624_RS17010 | -
Purine-Nucleoside Phosphorylase | phosphate + N-Ribosylnicotinamide <=> H+ + Nicotinamide + alpha-D-Ribose 1-phosphate | cytosol | 2.4.2.-, 2.4.2.1 | EC930624_RS16815 or (WP_000224877.1 or WP_000084573.1) | -
nicotinamidase | H2O + Nicotinamide => Nicotinate + Ammonium | cytosol | 3.5.1.19 | EC930624_RS00770 | -
NAD(P) transhydrogenase (B-specific) | NAD+ + NADPH <=> NADH + NADP+ | cytosol | 1.6.1.1 | (EC930624_RS01545 or WP_001120810.1) or EC930624_RS13105 or (EC930624_RS13110 or WP_000014036.1) | -